Pathway: Polyketide sugar unit biosynthesis - Corynebacterium glutamicum ATCC 21831
KEGG pathway cgj00523
Organism: Corynebacterium glutamicum ATCC 21831 (Prokaryotes > Bacteria > Actinomycetota > Corynebacterium)
Derived from the reference map by orthology, which does not show that the pathway is active here.
Class: Metabolism > Metabolism of terpenoids and polyketides

dTDP-L-Rha biosynthesis, Glc-1P => dTDP-L-Rha (module M00793, complete in this genome)
Step 1: D-Glucose 1-phosphate => dTDP-glucose. dTTP + D-Glucose 1-phosphate <=> Diphosphate + dTDP-glucose (R02328, EC 2.7.7.24). Catalysed by glucose-1-phosphate thymidylyltransferase: AR0_02030.
Step 2: dTDP-glucose => dTDP-4-oxo-6-deoxy-D-glucose. dTDP-glucose <=> dTDP-4-oxo-6-deoxy-D-glucose + H2O (R06513, EC 4.2.1.46). Catalysed by dTDP-glucose 4,6-dehydratase: AR0_02040.
Step 3: dTDP-4-oxo-6-deoxy-D-glucose <=> dTDP-4-dehydro-beta-L-rhamnose (R06514, EC 5.1.3.13). Catalysed by dTDP-4-dehydrorhamnose 3,5-epimerase/reductase: AR0_02035.
Step 4: dTDP-4-dehydro-beta-L-rhamnose => dTDP-L-rhamnose. dTDP-L-rhamnose + NADP+ <=> dTDP-4-dehydro-beta-L-rhamnose + NADPH + H+ (R02777, EC 1.1.1.133). Catalysed by dTDP-4-dehydrorhamnose 3,5-epimerase/reductase: AR0_02035.

Compounds on the reference map, across all species
D-Glucose 1-phosphate; dTDP-4-dehydro-beta-L-rhamnose; dTDP-glucose; dTDP-6-deoxy-beta-L-talose; dTDP-L-rhamnose; dTDP-4-amino-4,6-dideoxy-D-glucose; dTDP-D-glucuronate; dTDP-3,4-dioxo-2,6-dideoxy-D-glucose; dTDP-D-fucose; dTDP-4-dimethylamino-4,6-dideoxy-5-C-methyl-D-allose; dTDP-4-oxo-5-C-methyl-L-rhamnose; dTDP-4-amino-4,6-dideoxy-5-C-methyl-D-allose; dTDP-4-oxo-6-deoxy-D-glucose; dTDP-3-oxo-6-deoxy-D-glucose; dTDP-3-oxo-4,6-dideoxy-D-glucose; dTDP-3-amino-3,4,6-trideoxy-D-glucose; dTDP-D-desosamine; dTDP-6-deoxy-D-allose; dTDP-3-methyl-4-oxo-2,6-dideoxy-L-allose; dTDP-L-mycarose; Maltol; dTDP-L-megosamine; dTDP-L-olivose; dTDP-L-oleandrose; dTDP-4-oxo-2,6-dideoxy-D-glucose; dTDP-3-amino-3,6-dideoxy-D-glucose; dTDP-4-oxo-6-deoxy-D-allose; dTDP-4-oxo-2,6-dideoxy-L-mannose; dTDP-4-oxo-2,6-dideoxy-D-allose; dTDP-D-mycaminose; dTDP-3-amino-2,3,6-trideoxy-4-keto-D-glucose; dTDP-5-dimethyl-L-lyxose; dTDP-3-oxo-2,6-dideoxy-D-glucose; dTDP-2,6-dideoxy-D-kanosamine; dTDP-D-angolosamine; dTDP-4-oxo-2,3,6-trideoxy-D-glucose; dTDP-4-amino-2,3,4,6-tetradeoxy-D-glucose; dTDP-D-forosamine; dTDP-3-methyl-4-oxo-2,6-dideoxy-D-glucose; dTDP-3-amino-3,6-dideoxy-alpha-D-galactopyranose; dTDP-3-dimethylamino-3,6-dideoxy-alpha-D-galactopyranose; dTDP-3-dehydro-6-deoxy-alpha-D-galactopyranose; dTDP-3-acetamido-3,6-dideoxy-alpha-D-galactopyranose; dTDP-alpha-D-fucofuranose; dTDP-3-O-methyl-4-oxo-2,6-dideoxy-L-mannose; dTDP-3-N,N-dimethylamino-2,3,6-trideoxy-4-keto-D-glucose; dTDP-3-N,N-dimethylamino-4-oxo-2,3,6-trideoxy-L-allose; dTDP-4-hydroxyamino-4,6-dideoxy-alpha-D-glucose; dTDP-4-deoxy-4-thio-alpha-D-digitoxose; dTDP-3-O-methyl-beta-L-rhamnose; dTDP-4-oxo-alpha-D-xylose; dTDP-4-oxo-2-deoxy-alpha-D-pentos-2-ene; dTDP-4-oxo-2-deoxy-beta-L-xylose; dTDP-4-amino-2,4-dideoxy-beta-L-xylose; dTDP-4-methylamino-2,4-dideoxy-beta-L-xylose; dTDP-4-ethylamino-3-O-methyl-2,4-dideoxy-L-threo-pentopyranose; dTDP-3-methyl-4-oxo-alpha-D-ribopyranose; dTDP-madurosamine

Modules complete in this genome
  dTDP-L-Rha biosynthesis, Glc-1P => dTDP-L-Rha (M00793)

Related pathways
  Novobiocin biosynthesis; Amino sugar and nucleotide sugar metabolism; Streptomycin biosynthesis
